One subsystem of ecModel_batch (SysBioChalmers/EnzymeConstrained_humanModels), a genome-scale metabolic model of Homo sapiens: 422 reactions and 92 genes (part 2 of 2).

reaction | equation | compartment | EC | gene rule | PMID
(No3) | 7.2527e-08 prot_O75356 + pmet_HMR_4134 -> GMP + H+ + Pi | extracellular | - | ENTPD5 | -
(No4) | 1.1671e-06 prot_Q9Y227 + pmet_HMR_4134 -> GMP + H+ + Pi | extracellular | - | ENTPD4 | -
(No5) | 1.1671e-06 prot_O75354 + pmet_HMR_4134 -> GMP + H+ + Pi | extracellular | - | ENTPD6 | -
(No1) | ADP [mitochondria] + GDP [mitochondria] + 2.1368e-06 prot_Q16774 [extracellular] -> ATP [mitochondria] + GMP [mitochondria] | several | - | GUK1 | -
HMR_4451 | ADP + GMP + H+ -> ATP + guanosine | mitochondria | 2.7.1.73 | - | -
(reversible) (No1) | ATP [mitochondria] + GMP [mitochondria] + 1.8519e-07 prot_Q16774 [extracellular] -> ADP [mitochondria] + GDP [mitochondria] | several | - | GUK1 | -
(No1) | GTP [cytosol] + H2O [cytosol] + 4.2735e-07 prot_Q9BY32 [extracellular] -> GMP [cytosol] + H+ [cytosol] + PPi [cytosol] | several | - | ITPA | -
(No1) | GDP [cytosol] + H+ [cytosol] + PEP [cytosol] + 2.5253e-06 prot_P14618 [extracellular] -> GTP [cytosol] + pyruvate [cytosol] | several | - | PKM | -
(No1) | H2O + ITP + 2.638e-06 prot_P49961 -> H+ + IDP + Pi | extracellular | - | ENTPD1 | -
(arm) | ATP + thioredoxin -> pmet_HMR_4611 | cytosol | - | (TXN2 or TXN) and RRM2B and RRM1 and RRM2 | -
(No1) | pmet_HMR_4611 [cytosol] + 0.00095785 prot_Q99757 [extracellular] -> dATP [cytosol] + H2O [cytosol] + oxidized thioredoxin [cytosol] | several | - | TXN2 | -
(arm) | dATP + glucose -> pmet_HMR_4487 | cytosol | - | HKDC1 or HK1 or HK2 | -
(No1) | 2.7503e-06 prot_Q2TB90 [extracellular] + pmet_HMR_4487 [cytosol] -> dADP [cytosol] + glucose-6-phosphate [cytosol] + H+ [cytosol] | several | - | HKDC1 | -
(No1) | dADP [cytosol] + H+ [cytosol] + PEP [cytosol] + 2.3501e-07 prot_P14618 [extracellular] -> dATP [cytosol] + pyruvate [cytosol] | several | - | PKM | -
(arm) | dATP + fructose -> pmet_HMR_4489 | cytosol | - | HKDC1 or HK1 or HK2 | -
(No1) | 2.7503e-06 prot_Q2TB90 [extracellular] + pmet_HMR_4489 [cytosol] -> dADP [cytosol] + fructose-6-phosphate [cytosol] + H+ [cytosol] | several | - | HKDC1 | -
(arm) | ADP + dADP -> pmet_HMR_4480 | cytosol | - | AK2 or ACADVL or AK6 or ACOX3 or AK1 or ACADM or AK3 or ACAD8 or AK5 or AK4 or ACAD9 | -
(No1) | 3.5476e-07 prot_P54819 [extracellular] + pmet_HMR_4480 [cytosol] -> ATP [cytosol] + dAMP [cytosol] | several | - | AK2 | -
(arm) | dAMP + H2O -> pmet_HMR_4632 | cytosol | - | NT5C2 or NT5C3A or NT5C or NT5E or NT5C3B or RBAK or NT5M | -
(No1) | 9.6117e-07 prot_P49902 [extracellular] + pmet_HMR_4632 [cytosol] -> deoxyadenosine [cytosol] + Pi [cytosol] | several | - | NT5C2 | -
(No2) | 9.6117e-07 prot_Q9H0P0 [extracellular] + pmet_HMR_4632 [cytosol] -> deoxyadenosine [cytosol] + Pi [cytosol] | several | - | NT5C3A | -
(No3) | 2.8607e-07 prot_Q8TCD5 [extracellular] + pmet_HMR_4632 [cytosol] -> deoxyadenosine [cytosol] + Pi [cytosol] | several | - | NT5C | -
(No4) | 9.6117e-07 prot_P21589 [extracellular] + pmet_HMR_4632 [cytosol] -> deoxyadenosine [cytosol] + Pi [cytosol] | several | - | NT5E | -
(No5) | 9.6117e-07 prot_Q969T7 [extracellular] + pmet_HMR_4632 [cytosol] -> deoxyadenosine [cytosol] + Pi [cytosol] | several | - | NT5C3B | -
(No6) | 2.8607e-07 prot_Q9NYW8 [extracellular] + pmet_HMR_4632 [cytosol] -> deoxyadenosine [cytosol] + Pi [cytosol] | several | - | RBAK | -
(No7) | 2.8607e-07 prot_Q9NPB1 [extracellular] + pmet_HMR_4632 [cytosol] -> deoxyadenosine [cytosol] + Pi [cytosol] | several | - | NT5M | -
(reversible) (arm) | ATP + dAMP -> pmet_HMR_4480_REV | cytosol | - | AK2 or ACADVL or AK6 or ACOX3 or AK1 or ACADM or AK3 or ACAD8 or AK5 or AK4 or ACAD9 | -
(reversible) (No1) | 3.1584e-07 prot_P54819 [extracellular] + pmet_HMR_4480_REV [cytosol] -> ADP [cytosol] + dADP [cytosol] | several | - | AK2 | -
(reversible) (arm) | ATP + dADP -> pmet_HMR_4044_REV | cytosol | - | NME1-NME2 or NME3 or NME4 or NME7 or NME6 or NME1 or NME2 | -
(reversible) (No1) | 1.0522e-06 prot_Q13232 [extracellular] + pmet_HMR_4044_REV [cytosol] -> ADP [cytosol] + dATP [cytosol] | several | - | NME3 | -
(arm) | dATP + mannose -> pmet_HMR_4493 | cytosol | - | HKDC1 or HK1 or HK2 | -
(No1) | 2.7503e-06 prot_Q2TB90 [extracellular] + pmet_HMR_4493 [cytosol] -> dADP [cytosol] + H+ [cytosol] + mannose-6-phosphate [cytosol] | several | - | HKDC1 | -
(No2) | 2.7503e-06 prot_P19367 [extracellular] + pmet_HMR_4493 [cytosol] -> dADP [cytosol] + H+ [cytosol] + mannose-6-phosphate [cytosol] | several | - | HK1 | -
(No3) | 2.7503e-06 prot_P52789 [extracellular] + pmet_HMR_4493 [cytosol] -> dADP [cytosol] + H+ [cytosol] + mannose-6-phosphate [cytosol] | several | - | HK2 | -
(arm) | dATP + glucosamine -> pmet_HMR_4496 | cytosol | - | HKDC1 or HK1 or HK2 | -
(No1) | 2.7503e-06 prot_Q2TB90 [extracellular] + pmet_HMR_4496 [cytosol] -> dADP [cytosol] + glucosamine-6-phosphate [cytosol] + H+ [cytosol] | several | - | HKDC1 | -
(No2) | 2.7503e-06 prot_P19367 [extracellular] + pmet_HMR_4496 [cytosol] -> dADP [cytosol] + glucosamine-6-phosphate [cytosol] + H+ [cytosol] | several | - | HK1 | -
(No3) | 2.7503e-06 prot_P52789 [extracellular] + pmet_HMR_4496 [cytosol] -> dADP [cytosol] + glucosamine-6-phosphate [cytosol] + H+ [cytosol] | several | - | HK2 | -
(arm) | ADP + dATP -> pmet_HMR_4044 | cytosol | - | NME1-NME2 or NME3 or NME4 or NME7 or NME6 or NME1 or NME2 | -
(No1) | 1.9841e-07 prot_Q13232 [extracellular] + pmet_HMR_4044 [cytosol] -> ATP [cytosol] + dADP [cytosol] | several | - | NME3 | -
(No2) | 1.9841e-07 prot_O00746 [extracellular] + pmet_HMR_4044 [cytosol] -> ATP [cytosol] + dADP [cytosol] | several | - | NME4 | -
(No3) | 1.9841e-07 prot_Q9Y5B8 [extracellular] + pmet_HMR_4044 [cytosol] -> ATP [cytosol] + dADP [cytosol] | several | - | NME7 | -
(No4) | 1.9841e-07 prot_O75414 [extracellular] + pmet_HMR_4044 [cytosol] -> ATP [cytosol] + dADP [cytosol] | several | - | NME6 | -
(No5) | 1.9841e-07 prot_P15531 [extracellular] + pmet_HMR_4044 [cytosol] -> ATP [cytosol] + dADP [cytosol] | several | - | NME1 | -
(No6) | 1.9841e-07 prot_P22392 [extracellular] + pmet_HMR_4044 [cytosol] -> ATP [cytosol] + dADP [cytosol] | several | - | NME2 | -
(reversible) (No2) | 1.0522e-06 prot_O00746 [extracellular] + pmet_HMR_4044_REV [cytosol] -> ADP [cytosol] + dATP [cytosol] | several | - | NME4 | -
(reversible) (No3) | 1.0522e-06 prot_Q9Y5B8 [extracellular] + pmet_HMR_4044_REV [cytosol] -> ADP [cytosol] + dATP [cytosol] | several | - | NME7 | -
(reversible) (No4) | 1.0522e-06 prot_O75414 [extracellular] + pmet_HMR_4044_REV [cytosol] -> ADP [cytosol] + dATP [cytosol] | several | - | NME6 | -
(reversible) (No5) | 1.0522e-06 prot_P15531 [extracellular] + pmet_HMR_4044_REV [cytosol] -> ADP [cytosol] + dATP [cytosol] | several | - | NME1 | -
(reversible) (No6) | 1.0522e-06 prot_P22392 [extracellular] + pmet_HMR_4044_REV [cytosol] -> ADP [cytosol] + dATP [cytosol] | several | - | NME2 | -
(reversible) (No2) | 6.825e-06 prot_P49748 [extracellular] + pmet_HMR_4480_REV [cytosol] -> ADP [cytosol] + dADP [cytosol] | several | - | ACADVL | -
(reversible) (No3) | 3.1584e-07 prot_Q9Y3D8 [extracellular] + pmet_HMR_4480_REV [cytosol] -> ADP [cytosol] + dADP [cytosol] | several | - | AK6 | -
(reversible) (No4) | 12.8601 prot_O15254 [extracellular] + pmet_HMR_4480_REV [cytosol] -> ADP [cytosol] + dADP [cytosol] | several | - | ACOX3 | -
(reversible) (No5) | 3.1584e-07 prot_P00568 [extracellular] + pmet_HMR_4480_REV [cytosol] -> ADP [cytosol] + dADP [cytosol] | several | - | AK1 | -
(reversible) (No6) | 1.4468e-05 prot_P11310 [extracellular] + pmet_HMR_4480_REV [cytosol] -> ADP [cytosol] + dADP [cytosol] | several | - | ACADM | -
(reversible) (No7) | 2.3742e-06 prot_Q9UIJ7 [extracellular] + pmet_HMR_4480_REV [cytosol] -> ADP [cytosol] + dADP [cytosol] | several | - | AK3 | -
(reversible) (No8) | 2.8637e-08 prot_Q9UKU7 [extracellular] + pmet_HMR_4480_REV [cytosol] -> ADP [cytosol] + dADP [cytosol] | several | - | ACAD8 | -
(reversible) (No9) | 3.1584e-07 prot_Q9Y6K8 [extracellular] + pmet_HMR_4480_REV [cytosol] -> ADP [cytosol] + dADP [cytosol] | several | - | AK5 | -
(reversible) (No10) | 1.0522e-06 prot_P27144 [extracellular] + pmet_HMR_4480_REV [cytosol] -> ADP [cytosol] + dADP [cytosol] | several | - | AK4 | -
(reversible) (No11) | 2.8637e-08 prot_Q9H845 [extracellular] + pmet_HMR_4480_REV [cytosol] -> ADP [cytosol] + dADP [cytosol] | several | - | ACAD9 | -
(No2) | pmet_HMR_4480 [cytosol] + 6.825e-06 prot_P49748 [extracellular] -> ATP [cytosol] + dAMP [cytosol] | several | - | ACADVL | -
(No3) | 3.5476e-07 prot_Q9Y3D8 [extracellular] + pmet_HMR_4480 [cytosol] -> ATP [cytosol] + dAMP [cytosol] | several | - | AK6 | -
(No4) | pmet_HMR_4480 [cytosol] + 12.8601 prot_O15254 [extracellular] -> ATP [cytosol] + dAMP [cytosol] | several | - | ACOX3 | -
(No5) | 3.5476e-07 prot_P00568 [extracellular] + pmet_HMR_4480 [cytosol] -> ATP [cytosol] + dAMP [cytosol] | several | - | AK1 | -
(No6) | 1.4468e-05 prot_P11310 [extracellular] + pmet_HMR_4480 [cytosol] -> ATP [cytosol] + dAMP [cytosol] | several | - | ACADM | -
(No7) | 2.3742e-06 prot_Q9UIJ7 [extracellular] + pmet_HMR_4480 [cytosol] -> ATP [cytosol] + dAMP [cytosol] | several | - | AK3 | -
(No8) | 2.8637e-08 prot_Q9UKU7 [extracellular] + pmet_HMR_4480 [cytosol] -> ATP [cytosol] + dAMP [cytosol] | several | - | ACAD8 | -
(No9) | 3.5476e-07 prot_Q9Y6K8 [extracellular] + pmet_HMR_4480 [cytosol] -> ATP [cytosol] + dAMP [cytosol] | several | - | AK5 | -
(No10) | 1.9841e-07 prot_P27144 [extracellular] + pmet_HMR_4480 [cytosol] -> ATP [cytosol] + dAMP [cytosol] | several | - | AK4 | -
(No11) | 2.8637e-08 prot_Q9H845 [extracellular] + pmet_HMR_4480 [cytosol] -> ATP [cytosol] + dAMP [cytosol] | several | - | ACAD9 | -
(No2) | 2.7503e-06 prot_P19367 [extracellular] + pmet_HMR_4489 [cytosol] -> dADP [cytosol] + fructose-6-phosphate [cytosol] + H+ [cytosol] | several | - | HK1 | -
(No3) | 2.7503e-06 prot_P52789 [extracellular] + pmet_HMR_4489 [cytosol] -> dADP [cytosol] + fructose-6-phosphate [cytosol] + H+ [cytosol] | several | - | HK2 | -
(No2) | 2.7503e-06 prot_P19367 [extracellular] + pmet_HMR_4487 [cytosol] -> dADP [cytosol] + glucose-6-phosphate [cytosol] + H+ [cytosol] | several | - | HK1 | -
(No3) | 2.7503e-06 prot_P52789 [extracellular] + pmet_HMR_4487 [cytosol] -> dADP [cytosol] + glucose-6-phosphate [cytosol] + H+ [cytosol] | several | - | HK2 | -
(No2) | pmet_HMR_4611 [cytosol] + 0.00095785 prot_P10599 [extracellular] + 0.00095785 prot_P23921 [extracellular] + 0.00095785 prot_P31350 [extracellular] + 0.00095785 prot_Q7LG56 [extracellular] -> dATP [cytosol] + H2O [cytosol] + oxidized thioredoxin [cytosol] | several | - | TXN and RRM2B and RRM1 and RRM2 | -
(arm) | ADP + thioredoxin -> pmet_HMR_4612 | cytosol | - | (TXN2 or TXN) and RRM2B and RRM1 and RRM2 | -
(No1) | 0.00095785 prot_Q99757 [extracellular] + pmet_HMR_4612 [cytosol] -> dADP [cytosol] + H2O [cytosol] + oxidized thioredoxin [cytosol] | several | - | TXN2 | -
(No2) | 0.00095785 prot_P10599 [extracellular] + 0.00095785 prot_P23921 [extracellular] + 0.00095785 prot_P31350 [extracellular] + 0.00095785 prot_Q7LG56 [extracellular] + pmet_HMR_4612 [cytosol] -> dADP [cytosol] + H2O [cytosol] + oxidized thioredoxin [cytosol] | several | - | TXN and RRM2B and RRM1 and RRM2 | -
(arm) | GTP + thioredoxin -> pmet_HMR_4614 | cytosol | - | (TXN2 or TXN) and RRM2B and RRM1 and RRM2 | -
(No1) | 0.00095785 prot_Q99757 [extracellular] + pmet_HMR_4614 [cytosol] -> dGTP [cytosol] + H2O [cytosol] + oxidized thioredoxin [cytosol] | several | - | TXN2 | -
(No2) | 0.00095785 prot_P10599 [extracellular] + 0.00095785 prot_P23921 [extracellular] + 0.00095785 prot_P31350 [extracellular] + 0.00095785 prot_Q7LG56 [extracellular] + pmet_HMR_4614 [cytosol] -> dGTP [cytosol] + H2O [cytosol] + oxidized thioredoxin [cytosol] | several | - | TXN and RRM2B and RRM1 and RRM2 | -
(arm) | GDP + thioredoxin -> pmet_HMR_4615 | cytosol | - | (TXN2 or TXN) and RRM2B and RRM1 and RRM2 | -
(No1) | 0.00095785 prot_Q99757 [extracellular] + pmet_HMR_4615 [cytosol] -> dGDP [cytosol] + H2O [cytosol] + oxidized thioredoxin [cytosol] | several | - | TXN2 | -
(No2) | 0.00095785 prot_P10599 [extracellular] + 0.00095785 prot_P23921 [extracellular] + 0.00095785 prot_P31350 [extracellular] + 0.00095785 prot_Q7LG56 [extracellular] + pmet_HMR_4615 [cytosol] -> dGDP [cytosol] + H2O [cytosol] + oxidized thioredoxin [cytosol] | several | - | TXN and RRM2B and RRM1 and RRM2 | -
(arm) | CTP + thioredoxin -> pmet_HMR_4617 | cytosol | - | (TXN2 or TXN) and RRM2B and RRM1 and RRM2 | -
(No1) | 0.00095785 prot_Q99757 [extracellular] + pmet_HMR_4617 [cytosol] -> dCTP [cytosol] + H2O [cytosol] + oxidized thioredoxin [cytosol] | several | - | TXN2 | -
(No2) | 0.00095785 prot_P10599 [extracellular] + 0.00095785 prot_P23921 [extracellular] + 0.00095785 prot_P31350 [extracellular] + 0.00095785 prot_Q7LG56 [extracellular] + pmet_HMR_4617 [cytosol] -> dCTP [cytosol] + H2O [cytosol] + oxidized thioredoxin [cytosol] | several | - | TXN and RRM2B and RRM1 and RRM2 | -
(arm) | thioredoxin + UTP -> pmet_HMR_4618 | cytosol | - | (TXN2 or TXN) and RRM2B and RRM1 and RRM2 | -
(No1) | 0.00095785 prot_Q99757 [extracellular] + pmet_HMR_4618 [cytosol] -> dUTP [cytosol] + H2O [cytosol] + oxidized thioredoxin [cytosol] | several | - | TXN2 | -
(No2) | 0.00095785 prot_P10599 [extracellular] + 0.00095785 prot_P23921 [extracellular] + 0.00095785 prot_P31350 [extracellular] + 0.00095785 prot_Q7LG56 [extracellular] + pmet_HMR_4618 [cytosol] -> dUTP [cytosol] + H2O [cytosol] + oxidized thioredoxin [cytosol] | several | - | TXN and RRM2B and RRM1 and RRM2 | -
(arm) | CDP + thioredoxin -> pmet_HMR_4619 | cytosol | - | (TXN2 or TXN) and RRM2B and RRM1 and RRM2 | -
(No1) | 0.00095785 prot_Q99757 [extracellular] + pmet_HMR_4619 [cytosol] -> dCDP [cytosol] + H2O [cytosol] + oxidized thioredoxin [cytosol] | several | - | TXN2 | -
(No2) | 0.00095785 prot_P10599 [extracellular] + 0.00095785 prot_P23921 [extracellular] + 0.00095785 prot_P31350 [extracellular] + 0.00095785 prot_Q7LG56 [extracellular] + pmet_HMR_4619 [cytosol] -> dCDP [cytosol] + H2O [cytosol] + oxidized thioredoxin [cytosol] | several | - | TXN and RRM2B and RRM1 and RRM2 | -
(arm) | thioredoxin + UDP -> pmet_HMR_4621 | cytosol | - | (TXN2 or TXN) and RRM2B and RRM1 and RRM2 | -
(No1) | 0.00095785 prot_Q99757 [extracellular] + pmet_HMR_4621 [cytosol] -> dUDP [cytosol] + H2O [cytosol] + oxidized thioredoxin [cytosol] | several | - | TXN2 | -
(No2) | 0.00095785 prot_P10599 [extracellular] + 0.00095785 prot_P23921 [extracellular] + 0.00095785 prot_P31350 [extracellular] + 0.00095785 prot_Q7LG56 [extracellular] + pmet_HMR_4621 [cytosol] -> dUDP [cytosol] + H2O [cytosol] + oxidized thioredoxin [cytosol] | several | - | TXN and RRM2B and RRM1 and RRM2 | -
(No1) | ATP [cytosol] + glutamine [cytosol] + H2O [cytosol] + N-formyl-GAR [cytosol] + 0.0055556 prot_O15067 [extracellular] -> 5-phosphoribosylformylglycinamidine [cytosol] + ADP [cytosol] + glutamate [cytosol] + H+ [cytosol] + Pi [cytosol] | several | - | PFAS | -
(No1) | 5-phosphoribosylformylglycinamidine [cytosol] + ATP [cytosol] + 3.7037e-05 prot_P22102 [extracellular] -> ADP [cytosol] + AIR [cytosol] + 2 H+ [cytosol] + Pi [cytosol] | several | - | GART | -
(reversible) (No1) | AIR [cytosol] + CO2 [cytosol] + 3.6075e-06 prot_P22234 [extracellular] -> 5-phosphoribosyl-4-carboxy-5-aminoimidazole [cytosol] + H+ [cytosol] | several | - | PAICS | -
(No1) | 5-phosphoribosyl-4-carboxy-5-aminoimidazole [cytosol] + H+ [cytosol] + 6.9444e-06 prot_P22234 [extracellular] -> AIR [cytosol] + CO2 [cytosol] | several | - | PAICS | -
(No1) | 5-phosphoribosyl-4-carboxy-5-aminoimidazole [cytosol] + aspartate [cytosol] + ATP [cytosol] + 6.9444e-06 prot_P22234 [extracellular] -> ADP [cytosol] + H+ [cytosol] + Pi [cytosol] + SAICAR [cytosol] | several | - | PAICS | -
(arm) | GTP + uridine -> pmet_HMR_5301 | cytosol | - | UCK1 or UCK2 or UCKL1 | -
(No1) | pmet_HMR_5301 [cytosol] + 8.6806e-05 prot_Q9HA47 [extracellular] -> GDP [cytosol] + H+ [cytosol] + UMP [cytosol] | several | - | UCK1 | -
(No2) | pmet_HMR_5301 [cytosol] + 8.6806e-05 prot_Q9BZX2 [extracellular] -> GDP [cytosol] + H+ [cytosol] + UMP [cytosol] | several | - | UCK2 | -
(No3) | pmet_HMR_5301 [cytosol] + 8.6806e-05 prot_Q9NWZ5 [extracellular] -> GDP [cytosol] + H+ [cytosol] + UMP [cytosol] | several | - | UCKL1 | -
(arm) | ADP-ribose + H2O -> pmet_HMR_7144 | cytosol | - | NUDT5 or ADPRM or NUDT9 | -
(No1) | pmet_HMR_7144 [cytosol] + 7.9365e-06 prot_Q9UKK9 [extracellular] -> AMP [cytosol] + 2 H+ [cytosol] + ribose-5-phosphate [cytosol] | several | - | NUDT5 | -
(No2) | pmet_HMR_7144 [cytosol] + 7.9365e-06 prot_Q3LIE5 [extracellular] -> AMP [cytosol] + 2 H+ [cytosol] + ribose-5-phosphate [cytosol] | several | - | ADPRM | -
(No3) | pmet_HMR_7144 [cytosol] + 7.9365e-06 prot_Q9BW91 [extracellular] -> AMP [cytosol] + 2 H+ [cytosol] + ribose-5-phosphate [cytosol] | several | - | NUDT9 | -
(arm) | ADP + GTP -> pmet_HMR_4016 | cytosol | - | NME1-NME2 or NME3 or NME4 or NME7 or NME6 or NME1 or NME2 | -
(No1) | pmet_HMR_4016 [cytosol] + 5.623e-06 prot_Q13232 [extracellular] -> ATP [cytosol] + GDP [cytosol] | several | - | NME3 | -
(No2) | pmet_HMR_4016 [cytosol] + 5.623e-06 prot_O00746 [extracellular] -> ATP [cytosol] + GDP [cytosol] | several | - | NME4 | -
(No3) | pmet_HMR_4016 [cytosol] + 5.623e-06 prot_Q9Y5B8 [extracellular] -> ATP [cytosol] + GDP [cytosol] | several | - | NME7 | -
(No4) | pmet_HMR_4016 [cytosol] + 5.623e-06 prot_O75414 [extracellular] -> ATP [cytosol] + GDP [cytosol] | several | - | NME6 | -
(No5) | pmet_HMR_4016 [cytosol] + 5.623e-06 prot_P15531 [extracellular] -> ATP [cytosol] + GDP [cytosol] | several | - | NME1 | -
(No6) | pmet_HMR_4016 [cytosol] + 5.623e-06 prot_P22392 [extracellular] -> ATP [cytosol] + GDP [cytosol] | several | - | NME2 | -
(arm) | ADP + GTP -> pmet_HMR_4018 | mitochondria | - | NME1-NME2 or NME3 or NME4 or NME7 or NME6 or NME1 or NME2 | -
(No1) | 5.623e-06 prot_Q13232 [extracellular] + pmet_HMR_4018 [mitochondria] -> ATP [mitochondria] + GDP [mitochondria] | several | - | NME3 | -
(No2) | 5.623e-06 prot_O00746 [extracellular] + pmet_HMR_4018 [mitochondria] -> ATP [mitochondria] + GDP [mitochondria] | several | - | NME4 | -
(No3) | 5.623e-06 prot_Q9Y5B8 [extracellular] + pmet_HMR_4018 [mitochondria] -> ATP [mitochondria] + GDP [mitochondria] | several | - | NME7 | -
(No4) | 5.623e-06 prot_O75414 [extracellular] + pmet_HMR_4018 [mitochondria] -> ATP [mitochondria] + GDP [mitochondria] | several | - | NME6 | -
(No5) | 5.623e-06 prot_P15531 [extracellular] + pmet_HMR_4018 [mitochondria] -> ATP [mitochondria] + GDP [mitochondria] | several | - | NME1 | -
(No6) | 5.623e-06 prot_P22392 [extracellular] + pmet_HMR_4018 [mitochondria] -> ATP [mitochondria] + GDP [mitochondria] | several | - | NME2 | -
(arm) | ADP + dATP -> pmet_HMR_4420 | mitochondria | - | NME1-NME2 or NME3 or NME4 or NME7 or NME6 or NME1 or NME2 | -
(No1) | 1.9841e-07 prot_Q13232 [extracellular] + pmet_HMR_4420 [mitochondria] -> ATP [mitochondria] + dADP [mitochondria] | several | - | NME3 | -
(No2) | 1.9841e-07 prot_O00746 [extracellular] + pmet_HMR_4420 [mitochondria] -> ATP [mitochondria] + dADP [mitochondria] | several | - | NME4 | -
(No3) | 1.9841e-07 prot_Q9Y5B8 [extracellular] + pmet_HMR_4420 [mitochondria] -> ATP [mitochondria] + dADP [mitochondria] | several | - | NME7 | -
(No4) | 1.9841e-07 prot_O75414 [extracellular] + pmet_HMR_4420 [mitochondria] -> ATP [mitochondria] + dADP [mitochondria] | several | - | NME6 | -
(No5) | 1.9841e-07 prot_P15531 [extracellular] + pmet_HMR_4420 [mitochondria] -> ATP [mitochondria] + dADP [mitochondria] | several | - | NME1 | -
(No6) | 1.9841e-07 prot_P22392 [extracellular] + pmet_HMR_4420 [mitochondria] -> ATP [mitochondria] + dADP [mitochondria] | several | - | NME2 | -
(arm) | ADP + dGTP -> pmet_HMR_4572 | mitochondria | - | NME1-NME2 or NME3 or NME4 or NME7 or NME6 or NME1 or NME2 | -
(No1) | 1.9841e-07 prot_Q13232 [extracellular] + pmet_HMR_4572 [mitochondria] -> ATP [mitochondria] + dGDP [mitochondria] | several | - | NME3 | -
(No2) | 1.9841e-07 prot_O00746 [extracellular] + pmet_HMR_4572 [mitochondria] -> ATP [mitochondria] + dGDP [mitochondria] | several | - | NME4 | -
(No3) | 1.9841e-07 prot_Q9Y5B8 [extracellular] + pmet_HMR_4572 [mitochondria] -> ATP [mitochondria] + dGDP [mitochondria] | several | - | NME7 | -
(No4) | 1.9841e-07 prot_O75414 [extracellular] + pmet_HMR_4572 [mitochondria] -> ATP [mitochondria] + dGDP [mitochondria] | several | - | NME6 | -
(No5) | 1.9841e-07 prot_P15531 [extracellular] + pmet_HMR_4572 [mitochondria] -> ATP [mitochondria] + dGDP [mitochondria] | several | - | NME1 | -
(No6) | 1.9841e-07 prot_P22392 [extracellular] + pmet_HMR_4572 [mitochondria] -> ATP [mitochondria] + dGDP [mitochondria] | several | - | NME2 | -
(reversible) (arm) | AMP + ATP -> pmet_HMR_4002_REV | cytosol | - | AK2 or AK6 or AK1 or AK3 or AK5 or AK4 or TAF9 | -
(reversible) (No1) | 3.1584e-07 prot_P54819 [extracellular] + pmet_HMR_4002_REV [cytosol] -> 2 ADP [cytosol] | several | - | AK2 | -
(reversible) (No2) | 3.1584e-07 prot_Q9Y3D8 [extracellular] + pmet_HMR_4002_REV [cytosol] -> 2 ADP [cytosol] | several | - | AK6 | -
(reversible) (No3) | 3.1584e-07 prot_P00568 [extracellular] + pmet_HMR_4002_REV [cytosol] -> 2 ADP [cytosol] | several | - | AK1 | -
(reversible) (No4) | 2.3742e-06 prot_Q9UIJ7 [extracellular] + pmet_HMR_4002_REV [cytosol] -> 2 ADP [cytosol] | several | - | AK3 | -
(reversible) (No5) | 3.1584e-07 prot_Q9Y6K8 [extracellular] + pmet_HMR_4002_REV [cytosol] -> 2 ADP [cytosol] | several | - | AK5 | -
(reversible) (No6) | 1.0522e-06 prot_P27144 [extracellular] + pmet_HMR_4002_REV [cytosol] -> 2 ADP [cytosol] | several | - | AK4 | -
(reversible) (arm) | AMP + ATP -> pmet_HMR_4004_REV | mitochondria | - | AK2 or AK6 or AK1 or AK3 or AK5 or AK4 or TAF9 | -
(reversible) (No1) | 3.1584e-07 prot_P54819 [extracellular] + pmet_HMR_4004_REV [mitochondria] -> 2 ADP [mitochondria] | several | - | AK2 | -
(reversible) (No2) | 3.1584e-07 prot_Q9Y3D8 [extracellular] + pmet_HMR_4004_REV [mitochondria] -> 2 ADP [mitochondria] | several | - | AK6 | -
(reversible) (No3) | 3.1584e-07 prot_P00568 [extracellular] + pmet_HMR_4004_REV [mitochondria] -> 2 ADP [mitochondria] | several | - | AK1 | -
(reversible) (No4) | 2.3742e-06 prot_Q9UIJ7 [extracellular] + pmet_HMR_4004_REV [mitochondria] -> 2 ADP [mitochondria] | several | - | AK3 | -
(reversible) (No5) | 3.1584e-07 prot_Q9Y6K8 [extracellular] + pmet_HMR_4004_REV [mitochondria] -> 2 ADP [mitochondria] | several | - | AK5 | -
(reversible) (No6) | 1.0522e-06 prot_P27144 [extracellular] + pmet_HMR_4004_REV [mitochondria] -> 2 ADP [mitochondria] | several | - | AK4 | -
(reversible) (arm) | ATP + GDP -> pmet_HMR_4016_REV | cytosol | - | NME1-NME2 or NME3 or NME4 or NME7 or NME6 or NME1 or NME2 | -
(reversible) (No1) | 1.0522e-06 prot_Q13232 [extracellular] + pmet_HMR_4016_REV [cytosol] -> ADP [cytosol] + GTP [cytosol] | several | - | NME3 | -
(reversible) (No2) | 1.0522e-06 prot_O00746 [extracellular] + pmet_HMR_4016_REV [cytosol] -> ADP [cytosol] + GTP [cytosol] | several | - | NME4 | -
(reversible) (No3) | 1.0522e-06 prot_Q9Y5B8 [extracellular] + pmet_HMR_4016_REV [cytosol] -> ADP [cytosol] + GTP [cytosol] | several | - | NME7 | -
(reversible) (No4) | 1.0522e-06 prot_O75414 [extracellular] + pmet_HMR_4016_REV [cytosol] -> ADP [cytosol] + GTP [cytosol] | several | - | NME6 | -
(reversible) (No5) | 1.0522e-06 prot_P15531 [extracellular] + pmet_HMR_4016_REV [cytosol] -> ADP [cytosol] + GTP [cytosol] | several | - | NME1 | -
(reversible) (No6) | 1.0522e-06 prot_P22392 [extracellular] + pmet_HMR_4016_REV [cytosol] -> ADP [cytosol] + GTP [cytosol] | several | - | NME2 | -
(reversible) (arm) | ATP + GDP -> pmet_HMR_4018_REV | mitochondria | - | NME1-NME2 or NME3 or NME4 or NME7 or NME6 or NME1 or NME2 | -
(reversible) (No1) | 1.0522e-06 prot_Q13232 [extracellular] + pmet_HMR_4018_REV [mitochondria] -> ADP [mitochondria] + GTP [mitochondria] | several | - | NME3 | -
(reversible) (No2) | 1.0522e-06 prot_O00746 [extracellular] + pmet_HMR_4018_REV [mitochondria] -> ADP [mitochondria] + GTP [mitochondria] | several | - | NME4 | -
(reversible) (No3) | 1.0522e-06 prot_Q9Y5B8 [extracellular] + pmet_HMR_4018_REV [mitochondria] -> ADP [mitochondria] + GTP [mitochondria] | several | - | NME7 | -
(reversible) (No4) | 1.0522e-06 prot_O75414 [extracellular] + pmet_HMR_4018_REV [mitochondria] -> ADP [mitochondria] + GTP [mitochondria] | several | - | NME6 | -
(reversible) (No5) | 1.0522e-06 prot_P15531 [extracellular] + pmet_HMR_4018_REV [mitochondria] -> ADP [mitochondria] + GTP [mitochondria] | several | - | NME1 | -
(reversible) (No6) | 1.0522e-06 prot_P22392 [extracellular] + pmet_HMR_4018_REV [mitochondria] -> ADP [mitochondria] + GTP [mitochondria] | several | - | NME2 | -
(arm) | glucose + ITP -> pmet_HMR_4486 | cytosol | - | HKDC1 or HK1 or HK2 | -
(No1) | 2.7503e-06 prot_Q2TB90 [extracellular] + pmet_HMR_4486 [cytosol] -> glucose-6-phosphate [cytosol] + H+ [cytosol] + IDP [cytosol] | several | - | HKDC1 | -
(reversible) (arm) | ATP + IDP -> pmet_HMR_4291_REV | cytosol | - | NME1-NME2 or NME3 or NME4 or NME7 or NME6 or NME1 or NME2 | -
(reversible) (No1) | 1.0522e-06 prot_Q13232 [extracellular] + pmet_HMR_4291_REV [cytosol] -> ADP [cytosol] + ITP [cytosol] | several | - | NME3 | -
(arm) | fructose + ITP -> pmet_HMR_4488 | cytosol | - | HKDC1 or HK1 or HK2 | -
(No1) | 2.7503e-06 prot_Q2TB90 [extracellular] + pmet_HMR_4488 [cytosol] -> fructose-6-phosphate [cytosol] + H+ [cytosol] + IDP [cytosol] | several | - | HKDC1 | -
(No2) | 2.7503e-06 prot_P19367 [extracellular] + pmet_HMR_4488 [cytosol] -> fructose-6-phosphate [cytosol] + H+ [cytosol] + IDP [cytosol] | several | - | HK1 | -
(No3) | 2.7503e-06 prot_P52789 [extracellular] + pmet_HMR_4488 [cytosol] -> fructose-6-phosphate [cytosol] + H+ [cytosol] + IDP [cytosol] | several | - | HK2 | -
(arm) | ITP + mannose -> pmet_HMR_4492 | cytosol | - | HKDC1 or HK1 or HK2 | -
(No1) | 2.7503e-06 prot_Q2TB90 [extracellular] + pmet_HMR_4492 [cytosol] -> H+ [cytosol] + IDP [cytosol] + mannose-6-phosphate [cytosol] | several | - | HKDC1 | -
(No2) | 2.7503e-06 prot_P19367 [extracellular] + pmet_HMR_4492 [cytosol] -> H+ [cytosol] + IDP [cytosol] + mannose-6-phosphate [cytosol] | several | - | HK1 | -
(No3) | 2.7503e-06 prot_P52789 [extracellular] + pmet_HMR_4492 [cytosol] -> H+ [cytosol] + IDP [cytosol] + mannose-6-phosphate [cytosol] | several | - | HK2 | -
(arm) | glucosamine + ITP -> pmet_HMR_4495 | cytosol | - | HKDC1 or HK1 or HK2 | -
(No1) | 2.7503e-06 prot_Q2TB90 [extracellular] + pmet_HMR_4495 [cytosol] -> glucosamine-6-phosphate [cytosol] + H+ [cytosol] + IDP [cytosol] | several | - | HKDC1 | -
(No2) | 2.7503e-06 prot_P19367 [extracellular] + pmet_HMR_4495 [cytosol] -> glucosamine-6-phosphate [cytosol] + H+ [cytosol] + IDP [cytosol] | several | - | HK1 | -
(No3) | 2.7503e-06 prot_P52789 [extracellular] + pmet_HMR_4495 [cytosol] -> glucosamine-6-phosphate [cytosol] + H+ [cytosol] + IDP [cytosol] | several | - | HK2 | -
(arm) | ADP + ITP -> pmet_HMR_4291 | cytosol | - | NME1-NME2 or NME3 or NME4 or NME7 or NME6 or NME1 or NME2 | -
(No1) | 1.9841e-07 prot_Q13232 [extracellular] + pmet_HMR_4291 [cytosol] -> ATP [cytosol] + IDP [cytosol] | several | - | NME3 | -
(No2) | 1.9841e-07 prot_O00746 [extracellular] + pmet_HMR_4291 [cytosol] -> ATP [cytosol] + IDP [cytosol] | several | - | NME4 | -
(No3) | 1.9841e-07 prot_Q9Y5B8 [extracellular] + pmet_HMR_4291 [cytosol] -> ATP [cytosol] + IDP [cytosol] | several | - | NME7 | -
(No4) | 1.9841e-07 prot_O75414 [extracellular] + pmet_HMR_4291 [cytosol] -> ATP [cytosol] + IDP [cytosol] | several | - | NME6 | -
(No5) | 1.9841e-07 prot_P15531 [extracellular] + pmet_HMR_4291 [cytosol] -> ATP [cytosol] + IDP [cytosol] | several | - | NME1 | -
(No6) | 1.9841e-07 prot_P22392 [extracellular] + pmet_HMR_4291 [cytosol] -> ATP [cytosol] + IDP [cytosol] | several | - | NME2 | -
(reversible) (No2) | 1.0522e-06 prot_O00746 [extracellular] + pmet_HMR_4291_REV [cytosol] -> ADP [cytosol] + ITP [cytosol] | several | - | NME4 | -
(reversible) (No3) | 1.0522e-06 prot_Q9Y5B8 [extracellular] + pmet_HMR_4291_REV [cytosol] -> ADP [cytosol] + ITP [cytosol] | several | - | NME7 | -
(reversible) (No4) | 1.0522e-06 prot_O75414 [extracellular] + pmet_HMR_4291_REV [cytosol] -> ADP [cytosol] + ITP [cytosol] | several | - | NME6 | -
(reversible) (No5) | 1.0522e-06 prot_P15531 [extracellular] + pmet_HMR_4291_REV [cytosol] -> ADP [cytosol] + ITP [cytosol] | several | - | NME1 | -
(reversible) (No6) | 1.0522e-06 prot_P22392 [extracellular] + pmet_HMR_4291_REV [cytosol] -> ADP [cytosol] + ITP [cytosol] | several | - | NME2 | -
(No2) | 2.7503e-06 prot_P19367 [extracellular] + pmet_HMR_4486 [cytosol] -> glucose-6-phosphate [cytosol] + H+ [cytosol] + IDP [cytosol] | several | - | HK1 | -
(No3) | 2.7503e-06 prot_P52789 [extracellular] + pmet_HMR_4486 [cytosol] -> glucose-6-phosphate [cytosol] + H+ [cytosol] + IDP [cytosol] | several | - | HK2 | -
(arm) | H2O2 + urate -> pmet_HMR_6603 | extracellular | - | PRDX6 or PXDN | -
(No1) | 2.9026e-07 prot_P30041 + pmet_HMR_6603 -> alloxan + 2 H+ + urea | extracellular | - | PRDX6 | -
(reversible) (arm) | alloxan + 2 H+ + urea -> pmet_HMR_6603_REV | extracellular | - | PRDX6 or PXDN | -
(reversible) (No1) | 1.3275e-08 prot_P30041 + pmet_HMR_6603_REV -> H2O2 + urate | extracellular | - | PRDX6 | -
(reversible) (No2) | 2.0425e-05 prot_Q92626 + pmet_HMR_6603_REV -> H2O2 + urate | extracellular | - | PXDN | -
(No2) | 4.5314e-05 prot_Q92626 + pmet_HMR_6603 -> alloxan + 2 H+ + urea | extracellular | - | PXDN | -

Subsystem: Purine metabolism